One subsystem of AGORA 1.03 Alistipes shahii WAL 8301, a genome-scale metabolic model of Alistipes shahii WAL 8301: 105 reactions and 9 genes.

1. enoyl-[acyl-carrier-protein] reductase (NADH) (n-C10:0), EC 2.3.1.-
   proton + Nicotinamide adenine dinucleotide - reduced + trans-Dec-2-enoyl-[acyl-carrier protein] → Decanoyl-ACP (n-C10:0ACP) + Nicotinamide adenine dinucleotide  (cytosol)
   Genes: g.3099.peg.780

2. 3-oxoacyl-[acyl-carrier-protein] synthase (n-C12:0), EC 2.3.1.86
   Decanoyl-ACP (n-C10:0ACP) + proton + Malonyl-[acyl-carrier protein] → 3-Oxododecanoyl-[acyl-carrier protein] + acyl carrier protein + carbon dioxide  (cytosol)
   Genes: (g.3099.peg.3117 and g.3099.peg.2036) or g.3099.peg.800

3. 3-oxoacyl-[acyl-carrier-protein] reductase (n-C12:0), EC 1.1.1.100, 2.3.1.-, 2.3.1.85
   3-Oxododecanoyl-[acyl-carrier protein] + proton + Nicotinamide adenine dinucleotide phosphate - reduced ⇌ (R)-3-Hydroxydodecanoyl-[acyl-carrier protein] + Nicotinamide adenine dinucleotide phosphate  (cytosol)
   Genes: g.3099.peg.2876 or g.3099.peg.1632

4. acyl-[acyl-carrier-protein] synthetase  (n-C18:0), EC 6.2.1.20
   acyl carrier protein + ATP + octadecanoate (n-C18:0) → AMP + Octadecanoyl-ACP (n-C18:0ACP) + Diphosphate  (cytosol)

5. acyl-[acyl-carrier-protein] synthetase  (n-C12:0), EC 6.2.1.
   acyl carrier protein + ATP + laurate → AMP + Dodecanoyl-ACP (n-C12:0ACP) + Diphosphate  (cytosol)

6. 3-oxoacyl-[acyl-carrier-protein] synthase (n-C14:0), EC 2.3.1.86
   Dodecanoyl-ACP (n-C12:0ACP) + proton + Malonyl-[acyl-carrier protein] → 3-Oxotetradecanoyl-[acyl-carrier protein] + acyl carrier protein + carbon dioxide  (cytosol)
   Genes: (g.3099.peg.2036 and g.3099.peg.3117) or g.3099.peg.800

7. 3-oxoacyl-[acyl-carrier-protein] reductase (n-C14:0), EC 1.1.1.100, 2.3.1.-, 2.3.1.85
   3-Oxotetradecanoyl-[acyl-carrier protein] + proton + Nicotinamide adenine dinucleotide phosphate - reduced ⇌ (R)-3-Hydroxytetradecanoyl-[acyl-carrier protein] + Nicotinamide adenine dinucleotide phosphate  (cytosol)
   Genes: g.3099.peg.2876 or g.3099.peg.1632

8. Fatty-acyl-ACP synthase (n-C14:0ACP), reversed
   acyl carrier protein + carbon dioxide + Water + Myristoyl-ACP (n-C14:0ACP) + 2 Nicotinamide adenine dinucleotide phosphate → Dodecanoyl-ACP (n-C12:0ACP) + 3 proton + Malonyl-[acyl-carrier protein] + 2 Nicotinamide adenine dinucleotide phosphate - reduced  (cytosol)
   Genes: unknown gene

9. 3-oxoacyl-[acyl-carrier-protein] synthase (n-C10:0), EC 2.3.1.86
   proton + Malonyl-[acyl-carrier protein] + Octanoyl-ACP (n-C8:0ACP) → 3-Oxodecanoyl-[acyl-carrier protein] + acyl carrier protein + carbon dioxide  (cytosol)
   Genes: (g.3099.peg.2036 and g.3099.peg.3117) or g.3099.peg.800

10. 3-oxoacyl-[acyl-carrier-protein] reductase (n-C10:0), EC 1.1.1.100, 2.3.1.-, 2.3.1.85
   3-Oxodecanoyl-[acyl-carrier protein] + proton + Nicotinamide adenine dinucleotide phosphate - reduced ⇌ (R)-3-Hydroxydecanoyl-[acyl-carrier protein] + Nicotinamide adenine dinucleotide phosphate  (cytosol)
   Genes: g.3099.peg.2876 or g.3099.peg.1632

11. 10-methyl-undecanoyl-ACPmalonyl-[acyl-carrier-protein] C-acyltransferase (decarboxylating)
   10-methyl-undecanoyl-ACP + proton + Malonyl-[acyl-carrier protein] → 12-methyl-3-oxo-tridecanoyl-ACP + acyl carrier protein + carbon dioxide  (cytosol)
   Genes: g.3099.peg.3117 and g.3099.peg.2036

12. 12-methyl-3-oxo-tridecanoyl-ACPNADP+ oxidoreductase
   12-methyl-3-oxo-tridecanoyl-ACP + proton + Nicotinamide adenine dinucleotide phosphate - reduced ⇌ 12-methyl-3-hydroxy-tridecanoyl-ACP + Nicotinamide adenine dinucleotide phosphate  (cytosol)
   Genes: g.3099.peg.2876 or g.3099.peg.1632

13. 10-methyl-dodecanoyl-ACPmalonyl-[acyl-carrier-protein] C-acyltransferase (decarboxylating)
   10-methyl-dodecanoyl-ACP + proton + Malonyl-[acyl-carrier protein] → 12-methyl-3-oxo-tetra-decanoyl-ACP + acyl carrier protein + carbon dioxide  (cytosol)
   Genes: g.3099.peg.3117 and g.3099.peg.2036

14. 12-methyl-3-oxo-tetra-decanoyl-ACPNADP+ oxidoreductase
   12-methyl-3-oxo-tetra-decanoyl-ACP + proton + Nicotinamide adenine dinucleotide phosphate - reduced ⇌ 12-methyl-3-hydroxy-tetra-decanoyl-ACP + Nicotinamide adenine dinucleotide phosphate  (cytosol)
   Genes: g.3099.peg.1632 or g.3099.peg.2876

15. 12-methyl-3-hydroxy-tetra-decanoyl-ACP hydro-lyase
   12-methyl-3-hydroxy-tetra-decanoyl-ACP → 12-methyl-trans-tetra-dec-2-enoyl-ACP + Water  (cytosol)
   Genes: unknown gene

16. 12-methyl-trans-tetra-dec-2-enoyl-ACPNAD+ oxidoreductase (A-specific)
   12-methyl-trans-tetra-dec-2-enoyl-ACP + proton + Nicotinamide adenine dinucleotide - reduced → 12-methyl-tetra-decanoyl-ACP + Nicotinamide adenine dinucleotide  (cytosol)
   Genes: g.3099.peg.780

17. 12-methyl-tetra-decanoyl-ACPmalonyl-[acyl-carrier-protein] C-acyltransferase (decarboxylating)
   12-methyl-tetra-decanoyl-ACP + proton + Malonyl-[acyl-carrier protein] → 14-methyl-3-oxo-hexa-decanoyl-ACP + acyl carrier protein + carbon dioxide  (cytosol)
   Genes: g.3099.peg.3117 and g.3099.peg.2036

18. 14-methyl-3-oxo-hexa-decanoyl-ACPNADP+ oxidoreductase
   14-methyl-3-oxo-hexa-decanoyl-ACP + proton + Nicotinamide adenine dinucleotide phosphate - reduced ⇌ 14-methyl-3-hydroxy-hexa-decanoyl-ACP + Nicotinamide adenine dinucleotide phosphate  (cytosol)
   Genes: g.3099.peg.1632 or g.3099.peg.2876

19. 14-methyl-3-hydroxy-hexa-decanoyl-ACP hydro-lyase
   14-methyl-3-hydroxy-hexa-decanoyl-ACP → 14-methyl-trans-hexa-dec-2-enoyl-ACP + Water  (cytosol)
   Genes: unknown gene

20. 14-methyl-trans-hexa-dec-2-enoyl-ACPNAD+ oxidoreductase (A-specific)
   14-methyl-trans-hexa-dec-2-enoyl-ACP + proton + Nicotinamide adenine dinucleotide - reduced → 14-methyl-hexa-decanoyl-ACP + Nicotinamide adenine dinucleotide  (cytosol)
   Genes: g.3099.peg.780

21. 11-methyl-dodecanoyl-ACPmalonyl-[acyl-carrier-protein] C-acyltransferase (decarboxylating)
   11-methyl-dodecanoyl-ACP + proton + Malonyl-[acyl-carrier protein] → 13-methyl-3-oxo-tetra-decanoyl-ACP + acyl carrier protein + carbon dioxide  (cytosol)
   Genes: g.3099.peg.3117 and g.3099.peg.2036

22. 13-methyl-3-oxo-tetra-decanoyl-ACPNADP+ oxidoreductase
   13-methyl-3-oxo-tetra-decanoyl-ACP + proton + Nicotinamide adenine dinucleotide phosphate - reduced ⇌ 13-methyl-3-hydroxy-tetra-decanoyl-ACP + Nicotinamide adenine dinucleotide phosphate  (cytosol)
   Genes: g.3099.peg.2876 or g.3099.peg.1632

23. 13-methyl-3-hydroxy-tetra-decanoyl-ACP hydro-lyase
   13-methyl-3-hydroxy-tetra-decanoyl-ACP → 13-methyl-trans-tetra-dec-2-enoyl-ACP + Water  (cytosol)
   Genes: unknown gene

24. 13-methyl-trans-tetra-dec-2-enoyl-ACPNAD+ oxidoreductase (A-specific)
   13-methyl-trans-tetra-dec-2-enoyl-ACP + proton + Nicotinamide adenine dinucleotide - reduced → 13-methyl-tetra-decanoyl-ACP + Nicotinamide adenine dinucleotide  (cytosol)
   Genes: g.3099.peg.780

25. 13-methyl-tetra-decanoyl-ACPmalonyl-[acyl-carrier-protein] C-acyltransferase (decarboxylating)
   13-methyl-tetra-decanoyl-ACP + proton + Malonyl-[acyl-carrier protein] → 15-methyl-3-oxo-hexa-decanoyl-ACP + acyl carrier protein + carbon dioxide  (cytosol)
   Genes: g.3099.peg.3117 and g.3099.peg.2036

26. 15-methyl-3-oxo-hexa-decanoyl-ACPNADP+ oxidoreductase
   15-methyl-3-oxo-hexa-decanoyl-ACP + proton + Nicotinamide adenine dinucleotide phosphate - reduced ⇌ 15-methyl-3-hydroxy-hexa-decanoyl-ACP + Nicotinamide adenine dinucleotide phosphate  (cytosol)
   Genes: g.3099.peg.2876 or g.3099.peg.1632

27. 15-methyl-3-hydroxy-hexa-decanoyl-ACP hydro-lyase
   15-methyl-3-hydroxy-hexa-decanoyl-ACP → 15-methyl-trans-hexa-dec-2-enoyl-ACP + Water  (cytosol)
   Genes: unknown gene

28. 15-methyl-trans-hexa-dec-2-enoyl-ACPNAD+ oxidoreductase (A-specific)
   15-methyl-trans-hexa-dec-2-enoyl-ACP + proton + Nicotinamide adenine dinucleotide - reduced → 15-methyl-hexa-decanoyl-ACP + Nicotinamide adenine dinucleotide  (cytosol)
   Genes: g.3099.peg.780

29. 12-methyl-tridecanoyl-ACPmalonyl-[acyl-carrier-protein] C-acyltransferase (decarboxylating)
   12-methyl-tridecanoyl-ACP + proton + Malonyl-[acyl-carrier protein] → 14-methyl-3-oxo-pentadecanoyl-ACP + acyl carrier protein + carbon dioxide  (cytosol)
   Genes: g.3099.peg.3117 and g.3099.peg.2036

30. 14-methyl-3-oxo-pentadecanoyl-ACPNADP+ oxidoreductase
   14-methyl-3-oxo-pentadecanoyl-ACP + proton + Nicotinamide adenine dinucleotide phosphate - reduced ⇌ 14-methyl-3-hydroxy-pentadecanoyl-ACP + Nicotinamide adenine dinucleotide phosphate  (cytosol)
   Genes: g.3099.peg.2876 or g.3099.peg.1632

31. 3-oxoacyl-[acyl-carrier-protein] synthase (n-C16:0), EC 2.3.1.86
   proton + Malonyl-[acyl-carrier protein] + Myristoyl-ACP (n-C14:0ACP) → 3-Oxohexadecanoyl-[acyl-carrier protein] + acyl carrier protein + carbon dioxide  (cytosol)
   Genes: (g.3099.peg.2036 and g.3099.peg.3117) or g.3099.peg.800

32. 3-oxoacyl-[acyl-carrier-protein] reductase (n-C16:0), EC 1.1.1.100, 2.3.1.-, 2.3.1.85
   3-Oxohexadecanoyl-[acyl-carrier protein] + proton + Nicotinamide adenine dinucleotide phosphate - reduced ⇌ R-3-hydroxypalmitoyl-[acyl-carrier protein] + Nicotinamide adenine dinucleotide phosphate  (cytosol)
   Genes: g.3099.peg.1632 or g.3099.peg.2876

33. 3-oxoacyl-[acyl-carrier-protein] synthase (n-C18:0), EC 2.3.1.41
   proton + Malonyl-[acyl-carrier protein] + Palmitoyl-ACP (n-C16:0ACP) → 3-Oxooctadecanoyl-[acyl-carrier protein] + acyl carrier protein + carbon dioxide  (cytosol)
   Genes: g.3099.peg.2036 and g.3099.peg.3117

34. 3-oxoacyl-[acyl-carrier-protein] reductase (n-C18:0), EC 1.1.1.100
   3-Oxooctadecanoyl-[acyl-carrier protein] + proton + Nicotinamide adenine dinucleotide phosphate - reduced ⇌ (R)-3-Hydroxyoctadecanoyl-[acyl-carrier protein] + Nicotinamide adenine dinucleotide phosphate  (cytosol)
   Genes: g.3099.peg.2876 or g.3099.peg.1632

35. 2-methylpropionyl-ACPmalonyl-[acyl-carrier-protein] C-acyltransferase (decarboxylating)
   2-methylpropionyl-ACP,isobutyryl-ACP + proton + Malonyl-[acyl-carrier protein] → 4-methyl-3-oxo-pentanoyl-ACP + acyl carrier protein + carbon dioxide  (cytosol)
   Genes: g.3099.peg.3117 and g.3099.peg.2036

36. 4-methyl-3-oxo-pentanoyl-ACPNADP+ oxidoreductase
   4-methyl-3-oxo-pentanoyl-ACP + proton + Nicotinamide adenine dinucleotide phosphate - reduced ⇌ 4-methyl-3-hydroxy-pentanoyl-ACP + Nicotinamide adenine dinucleotide phosphate  (cytosol)
   Genes: g.3099.peg.1632 or g.3099.peg.2876

37. 3-methylbutanoyl-ACPmalonyl-[acyl-carrier-protein] C-acyltransferase (decarboxylating)
   3-methylbutanoyl-ACP,isovaleryl-ACP + proton + Malonyl-[acyl-carrier protein] → 5-methyl-3-oxo-hexanoyl-ACP + acyl carrier protein + carbon dioxide  (cytosol)
   Genes: g.3099.peg.2036 and g.3099.peg.3117

38. 5-methyl-3-oxo-hexanoyl-ACPNADP+ oxidoreductase
   5-methyl-3-oxo-hexanoyl-ACP + proton + Nicotinamide adenine dinucleotide phosphate - reduced ⇌ 5-methyl-3-hydroxy-hexanoyl-ACP + Nicotinamide adenine dinucleotide phosphate  (cytosol)
   Genes: g.3099.peg.2876 or g.3099.peg.1632

39. 5-methyl-3-hydroxy-hexanoyl-ACP hydro-lyase
   5-methyl-3-hydroxy-hexanoyl-ACP → 5-methyl-trans-hex-2-enoyl-ACP + Water  (cytosol)
   Genes: unknown gene

40. 5-methyl-trans-hex-2-enoyl-ACPNAD+ oxidoreductase (A-specific)
   5-methyl-trans-hex-2-enoyl-ACP + proton + Nicotinamide adenine dinucleotide - reduced → 5-methyl-hexanoyl-ACP + Nicotinamide adenine dinucleotide  (cytosol)
   Genes: g.3099.peg.780

41. 5-methyl-hexanoyl-ACPmalonyl-[acyl-carrier-protein] C-acyltransferase (decarboxylating)
   5-methyl-hexanoyl-ACP + proton + Malonyl-[acyl-carrier protein] → 7-methyl-3-oxo-octanoyl-ACP + acyl carrier protein + carbon dioxide  (cytosol)
   Genes: g.3099.peg.2036 and g.3099.peg.3117

42. 7-methyl-3-oxo-octanoyl-ACPNADP+ oxidoreductase
   7-methyl-3-oxo-octanoyl-ACP + proton + Nicotinamide adenine dinucleotide phosphate - reduced ⇌ 7-methyl-3-hydroxy-octanoyl-ACP + Nicotinamide adenine dinucleotide phosphate  (cytosol)
   Genes: g.3099.peg.1632 or g.3099.peg.2876

43. 7-methyl-3-hydroxy-octanoyl-ACP hydro-lyase
   7-methyl-3-hydroxy-octanoyl-ACP → 7-methyl-trans-oct-2-enoyl-ACP + Water  (cytosol)
   Genes: unknown gene

44. 7-methyl-trans-oct-2-enoyl-ACPNAD+ oxidoreductase (A-specific)
   7-methyl-trans-oct-2-enoyl-ACP + proton + Nicotinamide adenine dinucleotide - reduced → 7-methyl-octanoyl-ACP + Nicotinamide adenine dinucleotide  (cytosol)
   Genes: g.3099.peg.780

45. 7-methyl-octanoyl-ACPmalonyl-[acyl-carrier-protein] C-acyltransferase (decarboxylating)
   7-methyl-octanoyl-ACP + proton + Malonyl-[acyl-carrier protein] → 9-methyl-3-oxo-decanoyl-ACP + acyl carrier protein + carbon dioxide  (cytosol)
   Genes: g.3099.peg.2036 and g.3099.peg.3117

46. 9-methyl-3-oxo-decanoyl-ACPNADP+ oxidoreductase
   9-methyl-3-oxo-decanoyl-ACP + proton + Nicotinamide adenine dinucleotide phosphate - reduced ⇌ 9-methyl-3-hydroxy-decanoyl-ACP + Nicotinamide adenine dinucleotide phosphate  (cytosol)
   Genes: g.3099.peg.1632 or g.3099.peg.2876

47. 9-methyl-3-hydroxy-decanoyl-ACP hydro-lyase
   9-methyl-3-hydroxy-decanoyl-ACP → 9-methyl-trans-dec-2-enoyl-ACP + Water  (cytosol)
   Genes: unknown gene

48. 9-methyl-trans-dec-2-enoyl-ACPNAD+ oxidoreductase (A-specific)
   9-methyl-trans-dec-2-enoyl-ACP + proton + Nicotinamide adenine dinucleotide - reduced → 9-methyl-decanoyl-ACP + Nicotinamide adenine dinucleotide  (cytosol)
   Genes: g.3099.peg.780

49. 9-methyl-decanoyl-ACPmalonyl-[acyl-carrier-protein] C-acyltransferase (decarboxylating)
   9-methyl-decanoyl-ACP + proton + Malonyl-[acyl-carrier protein] → 11-methyl-3-oxo-dodecanoyl-ACP + acyl carrier protein + carbon dioxide  (cytosol)
   Genes: g.3099.peg.2036 and g.3099.peg.3117

50. 11-methyl-3-oxo-dodecanoyl-ACPNADP+ oxidoreductase
   11-methyl-3-oxo-dodecanoyl-ACP + proton + Nicotinamide adenine dinucleotide phosphate - reduced ⇌ 11-methyl-3-hydroxy-dodecanoyl-ACP + Nicotinamide adenine dinucleotide phosphate  (cytosol)
   Genes: g.3099.peg.1632 or g.3099.peg.2876

51. 11-methyl-3-hydroxy-dodecanoyl-ACP hydro-lyase
   11-methyl-3-hydroxy-dodecanoyl-ACP → 11-methyl-trans-dodec-2-enoyl-ACP + Water  (cytosol)
   Genes: unknown gene

52. 11-methyl-trans-dodec-2-enoyl-ACPNAD+ oxidoreductase (A-specific)
   11-methyl-trans-dodec-2-enoyl-ACP + proton + Nicotinamide adenine dinucleotide - reduced → 11-methyl-dodecanoyl-ACP + Nicotinamide adenine dinucleotide  (cytosol)
   Genes: g.3099.peg.780

53. 4-methyl-3-oxo-hexanoyl-ACPmalonyl-[acyl-carrier-protein] C-acyltransferase (decarboxylating)
   2-methylbutanoyl-ACP,2-methylbutyryl-ACP + proton + Malonyl-[acyl-carrier protein] → 4-methyl-3-oxo-hexanoyl-ACP + acyl carrier protein + carbon dioxide  (cytosol)
   Genes: g.3099.peg.2036 and g.3099.peg.3117

54. 4-methyl-3-oxo-hexanoyl-ACPNADP+ oxidoreductase
   4-methyl-3-oxo-hexanoyl-ACP + proton + Nicotinamide adenine dinucleotide phosphate - reduced ⇌ 4-methyl-3-hydroxy-hexanoyl-ACP + Nicotinamide adenine dinucleotide phosphate  (cytosol)
   Genes: g.3099.peg.1632 or g.3099.peg.2876

55. 4-methyl-3-hydroxy-hexanoyl-ACP hydro-lyase
   4-methyl-3-hydroxy-hexanoyl-ACP → 4-methyl-trans-hex-2-enoyl-ACP + Water  (cytosol)
   Genes: unknown gene

56. 4-methyl-trans-hex-2-enoyl-ACPNAD+ oxidoreductase (A-specific)
   4-methyl-trans-hex-2-enoyl-ACP + proton + Nicotinamide adenine dinucleotide - reduced → 4-methyl-hexanoyl-ACP + Nicotinamide adenine dinucleotide  (cytosol)
   Genes: g.3099.peg.780

57. 4-methyl-hexanoyl-ACPmalonyl-[acyl-carrier-protein] C-acyltransferase (decarboxylating)
   4-methyl-hexanoyl-ACP + proton + Malonyl-[acyl-carrier protein] → 6-methyl-3-oxo-octanoyl-ACP + acyl carrier protein + carbon dioxide  (cytosol)
   Genes: g.3099.peg.2036 and g.3099.peg.3117

58. 6-methyl-3-oxo-octanoyl-ACPNADP+ oxidoreductase
   6-methyl-3-oxo-octanoyl-ACP + proton + Nicotinamide adenine dinucleotide phosphate - reduced ⇌ 6-methyl-3-hydroxy-octanoyl-ACP + Nicotinamide adenine dinucleotide phosphate  (cytosol)
   Genes: g.3099.peg.1632 or g.3099.peg.2876

59. 6-methyl-3-hydroxy-octanoyl-ACP hydro-lyase
   6-methyl-3-hydroxy-octanoyl-ACP → 6-methyl-trans-oct-2-enoyl-ACP + Water  (cytosol)
   Genes: unknown gene

60. 6-methyl-trans-oct-2-enoyl-ACPNAD+ oxidoreductase (A-specific)
   6-methyl-trans-oct-2-enoyl-ACP + proton + Nicotinamide adenine dinucleotide - reduced → 6-methyl-octanoyl-ACP + Nicotinamide adenine dinucleotide  (cytosol)
   Genes: g.3099.peg.780

61. 6-methyl-octanoyl-ACPmalonyl-[acyl-carrier-protein] C-acyltransferase (decarboxylating)
   6-methyl-octanoyl-ACP + proton + Malonyl-[acyl-carrier protein] → 8-methyl-3-oxo-decanoyl-ACP + acyl carrier protein + carbon dioxide  (cytosol)
   Genes: g.3099.peg.2036 and g.3099.peg.3117

62. 8-methyl-3-oxo-decanoyl-ACPNADP+ oxidoreductase
   8-methyl-3-oxo-decanoyl-ACP + proton + Nicotinamide adenine dinucleotide phosphate - reduced ⇌ 8-methyl-3-hydroxy-decanoyl-ACP + Nicotinamide adenine dinucleotide phosphate  (cytosol)
   Genes: g.3099.peg.2876 or g.3099.peg.1632

63. 8-methyl-3-hydroxy-decanoyl-ACP hydro-lyase
   8-methyl-3-hydroxy-decanoyl-ACP → 8-methyl-trans-dec-2-enoyl-ACP + Water  (cytosol)
   Genes: unknown gene

64. 8-methyl-trans-dec-2-enoyl-ACPNAD+ oxidoreductase (A-specific)
   8-methyl-trans-dec-2-enoyl-ACP + proton + Nicotinamide adenine dinucleotide - reduced → 8-methyl-decanoyl-ACP + Nicotinamide adenine dinucleotide  (cytosol)
   Genes: g.3099.peg.780

65. 8-methyl-decanoyl-ACPmalonyl-[acyl-carrier-protein] C-acyltransferase (decarboxylating)
   8-methyl-decanoyl-ACP + proton + Malonyl-[acyl-carrier protein] → 10-methyl-3-oxo-dodecanoyl-ACP + acyl carrier protein + carbon dioxide  (cytosol)
   Genes: g.3099.peg.3117 and g.3099.peg.2036

66. 10-methyl-3-oxo-dodecanoyl-ACPNADP+ oxidoreductase
   10-methyl-3-oxo-dodecanoyl-ACP + proton + Nicotinamide adenine dinucleotide phosphate - reduced ⇌ 10-methyl-3-hydroxy-dodecanoyl-ACP + Nicotinamide adenine dinucleotide phosphate  (cytosol)
   Genes: g.3099.peg.2876 or g.3099.peg.1632

67. 10-methyl-3-hydroxy-dodecanoyl-ACP hydro-lyase
   10-methyl-3-hydroxy-dodecanoyl-ACP → 10-methyl-trans-dodec-2-enoyl-ACP + Water  (cytosol)
   Genes: unknown gene

68. 10-methyl-trans-dodec-2-enoyl-ACPNAD+ oxidoreductase (A-specific)
   10-methyl-trans-dodec-2-enoyl-ACP + proton + Nicotinamide adenine dinucleotide - reduced → 10-methyl-dodecanoyl-ACP + Nicotinamide adenine dinucleotide  (cytosol)
   Genes: g.3099.peg.780

69. 4-methyl-pentanoyl-ACPmalonyl-[acyl-carrier-protein] C-acyltransferase (decarboxylating)
   4-methyl-pentanoyl-ACP + proton + Malonyl-[acyl-carrier protein] → 6-methyl-3-oxo-heptanoyl-ACP + acyl carrier protein + carbon dioxide  (cytosol)
   Genes: g.3099.peg.2036 and g.3099.peg.3117

70. 6-methyl-3-oxo-heptanoyl-ACPNADP+ oxidoreductase
   6-methyl-3-oxo-heptanoyl-ACP + proton + Nicotinamide adenine dinucleotide phosphate - reduced ⇌ 6-methyl-3-hydroxy-heptanoyl-ACP + Nicotinamide adenine dinucleotide phosphate  (cytosol)
   Genes: g.3099.peg.1632 or g.3099.peg.2876

71. 3-oxoacyl-[acyl-carrier-protein] synthase (n-C6:0), EC 2.3.1.86
   Butyryl-ACP (n-C4:0ACP) + proton + Malonyl-[acyl-carrier protein] → 3-Oxohexanoyl-[acyl-carrier protein] + acyl carrier protein + carbon dioxide  (cytosol)
   Genes: (g.3099.peg.3117 and g.3099.peg.2036) or g.3099.peg.800

72. 3-oxoacyl-[acyl-carrier-protein] reductase (n-C6:0), EC 1.1.1.100, 2.3.1.-, 2.3.1.85
   3-Oxohexanoyl-[acyl-carrier protein] + proton + Nicotinamide adenine dinucleotide phosphate - reduced ⇌ (R)-3-Hydroxyhexanoyl-[acyl-carrier protein] + Nicotinamide adenine dinucleotide phosphate  (cytosol)
   Genes: g.3099.peg.2876 or g.3099.peg.1632

73. 6-methyl-heptanoyl-ACPmalonyl-[acyl-carrier-protein] C-acyltransferase (decarboxylating)
   6-methyl-heptanoyl-ACP + proton + Malonyl-[acyl-carrier protein] → 8-methyl-3-oxo-nonanoyl-ACP + acyl carrier protein + carbon dioxide  (cytosol)
   Genes: g.3099.peg.2036 and g.3099.peg.3117

74. 8-methyl-3-oxo-nonanoyl-ACPNADP+ oxidoreductase
   8-methyl-3-oxo-nonanoyl-ACP + proton + Nicotinamide adenine dinucleotide phosphate - reduced ⇌ 8-methyl-3-hydroxy-nonanoyl-ACP + Nicotinamide adenine dinucleotide phosphate  (cytosol)
   Genes: g.3099.peg.2876 or g.3099.peg.1632

75. 3-oxoacyl-[acyl-carrier-protein] synthase (n-C8:0), EC 2.3.1.86
   proton + Hexanoyl-ACP (n-C6:0ACP) + Malonyl-[acyl-carrier protein] → 3-Oxooctanoyl-[acyl-carrier protein] + acyl carrier protein + carbon dioxide  (cytosol)
   Genes: (g.3099.peg.2036 and g.3099.peg.3117) or g.3099.peg.800

76. 3-oxoacyl-[acyl-carrier-protein] reductase (n-C8:0), EC 1.1.1.100, 2.3.1.-, 2.3.1.85
   3-Oxooctanoyl-[acyl-carrier protein] + proton + Nicotinamide adenine dinucleotide phosphate - reduced ⇌ (R)-3-Hydroxyoctanoyl-[acyl-carrier protein] + Nicotinamide adenine dinucleotide phosphate  (cytosol)
   Genes: g.3099.peg.2876 or g.3099.peg.1632

77. 8-methyl-nonanoyl-ACPmalonyl-[acyl-carrier-protein] C-acyltransferase (decarboxylating)
   8-methyl-nonanoyl-ACP + proton + Malonyl-[acyl-carrier protein] → 10-methyl-3-oxo-undecanoyl-ACP + acyl carrier protein + carbon dioxide  (cytosol)
   Genes: g.3099.peg.2036 and g.3099.peg.3117

78. 10-methyl-3-oxo-undecanoyl-ACPNADP+ oxidoreductase
   10-methyl-3-oxo-undecanoyl-ACP + proton + Nicotinamide adenine dinucleotide phosphate - reduced ⇌ 10-methyl-3-hydroxy-undecanoyl-ACP + Nicotinamide adenine dinucleotide phosphate  (cytosol)
   Genes: g.3099.peg.1632 or g.3099.peg.2876

79. beta-ketoacyl-ACP synthase, EC 2.3.1.-, 2.3.1.179, 2.3.1.180
   Acetyl-ACP + proton + Malonyl-[acyl-carrier protein] → acyl carrier protein + Acetoacetyl-ACP + carbon dioxide  (cytosol)
   Genes: (g.3099.peg.2036 and g.3099.peg.3117) or g.3099.peg.800

80. 3-oxoacyl-[acyl-carrier-protein] reductase (n-C4:0), EC 1.1.1.100
   Acetoacetyl-ACP + proton + Nicotinamide adenine dinucleotide phosphate - reduced ⇌ (3R)-3-Hydroxyacyl-[acyl-carrier protein] + Nicotinamide adenine dinucleotide phosphate  (cytosol)
   Genes: g.3099.peg.1632 or g.3099.peg.2876

81. 3-hydroxy-palmetoyl-ACP synthesis
   2 proton + Malonyl-[acyl-carrier protein] + Myristoyl-ACP (n-C14:0ACP) + Nicotinamide adenine dinucleotide phosphate - reduced → R-3-hydroxypalmitoyl-[acyl-carrier protein] + acyl carrier protein + carbon dioxide + Nicotinamide adenine dinucleotide phosphate  (cytosol)

82. 10-methyl-trans-undec-2-enoyl-ACPNAD+ oxidoreductase (A-specific)
   10-methyl-trans-undec-2-enoyl-ACP + proton + Nicotinamide adenine dinucleotide - reduced → 10-methyl-undecanoyl-ACP + Nicotinamide adenine dinucleotide  (cytosol)
   Genes: g.3099.peg.780

83. enoyl-[acyl-carrier-protein] reductase (NADH) (n-C12:0), EC 2.3.1.-
   proton + Nicotinamide adenine dinucleotide - reduced + trans-Dodec-2-enoyl-[acyl-carrier protein] → Dodecanoyl-ACP (n-C12:0ACP) + Nicotinamide adenine dinucleotide  (cytosol)
   Genes: g.3099.peg.780

84. 12-methyl-trans-tridec-2-enoyl-ACPNAD+ oxidoreductase (A-specific)
   12-methyl-trans-tridec-2-enoyl-ACP + proton + Nicotinamide adenine dinucleotide - reduced → 12-methyl-tridecanoyl-ACP + Nicotinamide adenine dinucleotide  (cytosol)
   Genes: g.3099.peg.780

85. enoyl-[acyl-carrier-protein] reductase (NADH) (n-C14:0), EC 2.3.1.-
   proton + Nicotinamide adenine dinucleotide - reduced + trans-Tetradec-2-enoyl-[acyl-carrier protein] → Myristoyl-ACP (n-C14:0ACP) + Nicotinamide adenine dinucleotide  (cytosol)
   Genes: g.3099.peg.780

86. 14-methyl-trans-pentadec-2-enoyl-ACPNAD+ oxidoreductase (A-specific)
   14-methyl-trans-pentadec-2-enoyl-ACP + proton + Nicotinamide adenine dinucleotide - reduced → 14-methyl-pentadecanoyl-ACP + Nicotinamide adenine dinucleotide  (cytosol)
   Genes: g.3099.peg.780

87. enoyl-[acyl-carrier-protein] reductase (NADH) (n-C16:0), EC 1.3.1.9
   proton + Nicotinamide adenine dinucleotide - reduced + trans-Hexadec-2-enoyl-[acyl-carrier protein] → Nicotinamide adenine dinucleotide + Palmitoyl-ACP (n-C16:0ACP)  (cytosol)
   Genes: g.3099.peg.780

88. enoyl-[acyl-carrier-protein] reductase (NADH) (n-C18:0), EC 1.3.1.9
   proton + Nicotinamide adenine dinucleotide - reduced + trans-octadec-2-enoyl-[acyl-carrier protein] → Nicotinamide adenine dinucleotide + Octadecanoyl-ACP (n-C18:0ACP)  (cytosol)
   Genes: g.3099.peg.780

89. enoyl-[acyl-carrier-protein] reductase (NADH) (n-C4:0), EC 2.3.1.-
   But-2-enoyl-[acyl-carrier protein] + proton + Nicotinamide adenine dinucleotide - reduced → Butyryl-ACP (n-C4:0ACP) + Nicotinamide adenine dinucleotide  (cytosol)
   Genes: g.3099.peg.780

90. 4-methyl-trans-pent-2-enoyl-ACPNAD+ oxidoreductase (A-specific)
   4-methyl-trans-pent-2-enoyl-ACP + proton + Nicotinamide adenine dinucleotide - reduced → 4-methyl-pentanoyl-ACP + Nicotinamide adenine dinucleotide  (cytosol)
   Genes: g.3099.peg.780

91. enoyl-[acyl-carrier-protein] reductase (NADH) (n-C6:0), EC 2.3.1.-
   proton + Nicotinamide adenine dinucleotide - reduced + trans-Hex-2-enoyl-[acyl-carrier protein] → Hexanoyl-ACP (n-C6:0ACP) + Nicotinamide adenine dinucleotide  (cytosol)
   Genes: g.3099.peg.780

92. 6-methyl-trans-hept-2-enoyl-ACPNAD+ oxidoreductase (A-specific)
   6-methyl-trans-hept-2-enoyl-ACP + proton + Nicotinamide adenine dinucleotide - reduced → 6-methyl-heptanoyl-ACP + Nicotinamide adenine dinucleotide  (cytosol)
   Genes: g.3099.peg.780

93. enoyl-[acyl-carrier-protein] reductase (NADH) (n-C8:0), EC 2.3.1.-
   proton + Nicotinamide adenine dinucleotide - reduced + trans-Oct-2-enoyl-[acyl-carrier protein] → Nicotinamide adenine dinucleotide + Octanoyl-ACP (n-C8:0ACP)  (cytosol)
   Genes: g.3099.peg.780

94. 8-methyl-trans-non-2-enoyl-ACPNAD+ oxidoreductase (A-specific)
   8-methyl-trans-non-2-enoyl-ACP + proton + Nicotinamide adenine dinucleotide - reduced → 8-methyl-nonanoyl-ACP + Nicotinamide adenine dinucleotide  (cytosol)
   Genes: g.3099.peg.780

95. fatty-acid--CoA ligase (tetradecanoate)
   ATP + Coenzyme A + tetradecanoate (n-C14:0) ⇌ AMP + Diphosphate + Tetradecanoyl-CoA (n-C14:0CoA)  (cytosol)
   Genes: g.3099.peg.2289 or g.3099.peg.896 or g.3099.peg.1234

96. fatty-acid--CoA ligase (hexadecanoate), EC 6.2.1.3
   ATP + Coenzyme A + Hexadecanoate (n-C16:0) ⇌ AMP + Palmitoyl-CoA (n-C16:0CoA) + Diphosphate  (cytosol)
   Genes: g.3099.peg.2289 or g.3099.peg.896 or g.3099.peg.1234

97. Fatty-Acid- Coenzyme A Ligase (Hexadecenoate)
   ATP + Coenzyme A + Hexadecenoate (n-C16:1) ⇌ AMP + Hexadecenoyl-CoA (n-C16:1CoA) + Diphosphate  (cytosol)
   Genes: g.3099.peg.1234 or g.3099.peg.896 or g.3099.peg.2289

98. fatty-acid--CoA ligase (octadecanoate), EC 6.2.1.3
   ATP + Coenzyme A + octadecanoate (n-C18:0) ⇌ AMP + Diphosphate + Stearoyl-CoA (n-C18:0CoA)  (cytosol)
   Genes: g.3099.peg.2289 or g.3099.peg.896 or g.3099.peg.1234

99. fatty-acid--CoA ligase (octadecenoate)
   ATP + Coenzyme A + octadecenoate (n-C18:1) ⇌ AMP + Octadecenoyl-CoA (n-C18:1CoA) + Diphosphate  (cytosol)
   Genes: g.3099.peg.2289 or g.3099.peg.896 or g.3099.peg.1234

100. fatty-acid--CoA ligase (ANTEISO15)
   ATP + Coenzyme A + Fatty acid (Anteiso-C15:0) ⇌ fa4coa,Anteiso-C15:0 CoA Anteisopentadecanoyl-CoA + AMP + Diphosphate  (cytosol)
   Genes: g.3099.peg.1234 or g.3099.peg.2289 or g.3099.peg.896

101. fatty-acid--CoA ligase (ANTEISO17)
   ATP + Coenzyme A + Fatty acid (Anteiso-C17:0) ⇌ fa12coa,Anteiso-C17:0 CoA Anteisoheptadecanoyl-CoA + AMP + Diphosphate  (cytosol)
   Genes: g.3099.peg.896 or g.3099.peg.2289 or g.3099.peg.1234

102. fatty-acid--CoA ligase (ISO14)
   ATP + Coenzyme A + Fatty acid (Iso-C14:0) ⇌ AMP + fa1coa,Iso-C14:0 CoA Isotetradecanoyl-CoA + Diphosphate  (cytosol)
   Genes: g.3099.peg.2289 or g.3099.peg.896 or g.3099.peg.1234

103. fatty-acid--CoA ligase (ISO15)
   ATP + Coenzyme A + Fatty acid (Iso-C15:0) ⇌ AMP + fa3coa,Iso-C15:0 CoA Isopentadecanoyl-CoA + Diphosphate  (cytosol)
   Genes: g.3099.peg.2289 or g.3099.peg.896 or g.3099.peg.1234

104. fatty-acid--CoA ligase (ISO16)
   ATP + Coenzyme A + Fatty acid (iso-C16:0) ⇌ AMP + fa6coa,Iso-C16:0 CoA Isohexadecanoyl-CoA + Diphosphate  (cytosol)
   Genes: g.3099.peg.896 or g.3099.peg.2289 or g.3099.peg.1234

105. fatty-acid--CoA ligase (ISO17)
   ATP + Coenzyme A + Fatty acid (Iso-C17:0) ⇌ AMP + fa11coa, Iso-C17:0 CoA Isoheptadecanoyl-CoA + Diphosphate  (cytosol)
   Genes: g.3099.peg.1234 or g.3099.peg.896 or g.3099.peg.2289

Genes: g.3099.peg.2876, g.3099.peg.1632, g.3099.peg.2036, g.3099.peg.3117, g.3099.peg.800, g.3099.peg.780, g.3099.peg.2289, g.3099.peg.896, g.3099.peg.1234

Subsystem: Fatty acid synthesis